# Lysine degradation - Clavibacter michiganensis subsp. insidiosus
KEGG pathway cmh00310
Organism: Clavibacter michiganensis subsp. insidiosus (Prokaryotes > Bacteria > Actinomycetota > Clavibacter)
Projected from a reference pathway through KEGG orthologs, so not all of it need apply to this organism.
Class: Metabolism > Amino acid metabolism

[Reactions]
- 5-Aminopentanoate <=> 5-Oxopentanoate. 5-Aminopentanoate + 2-Oxoglutarate <=> 5-Oxopentanoate + L-Glutamate (R02274, EC 2.6.1.48). Catalysed by 4-aminobutyrate aminotransferase / (S)-3-amino-2-methylpropionate transaminase / 5-aminovalerate transaminase: VO01_10065.
- 5-Oxopentanoate <=> Glutarate. 5-Oxopentanoate + NAD+ + H2O <=> Glutarate + NADH + H+ (R02401, EC 1.2.1.20). Catalysed by succinate-semialdehyde dehydrogenase / glutarate-semialdehyde dehydrogenase: VO01_00710, VO01_11600.
- Glutaryl-CoA => Crotonoyl-CoA. Glutaryl-CoA + Electron-transferring flavoprotein <=> Crotonoyl-CoA + Reduced electron-transferring flavoprotein + CO2 (R02488, EC 1.3.8.6). Catalysed by glutaryl-CoA dehydrogenase: VO01_03995.
- Enzyme N6-(dihydrolipoyl)lysine => Enzyme N6-(lipoyl)lysine. Enzyme N6-(dihydrolipoyl)lysine + NAD+ <=> Enzyme N6-(lipoyl)lysine + NADH + H+ (R07618, EC 1.8.1.4). Catalysed by dihydrolipoyl dehydrogenase: VO01_07355.
